# Cardiolipin Biosynthesis CL(22:6(4Z,7Z,10Z,13Z,16Z,19Z)/22:5(7Z,10Z,13Z,16Z,19Z)/20:3(11Z,14Z,17Z)/22:6(4Z,7Z,10Z,13Z,16Z,19Z)) (SMP0342552)

Organism: Mus musculus
Category: Metabolite Pathway / Metabolic

## Reactions among these elements
1. Dihydroxyacetone phosphate + NADH => Glycerol 3-phosphate + NAD; enzyme: Glycerol-3-phosphate dehydrogenase [NAD(+)], cytoplasmic (Gpd1)
2. Docosahexaenoyl-CoA + Glycerol 3-phosphate => Coenzyme A + LysoPA(22:6(4Z,7Z,10Z,13Z,16Z,19Z)/0:0); enzyme: Glycerol-3-phosphate acyltransferase (Gpam)
3. LysoPA(22:6(4Z,7Z,10Z,13Z,16Z,19Z)/0:0) + Clupanodonoyl-CoA => PA(22:6(4Z,7Z,10Z,13Z,16Z,19Z)/22:5(7Z,10Z,13Z,16Z,19Z)) + Coenzyme A; enzyme: 1-Acyl-sn-glycerol-3-phosphate acyltransferase epsilon (Agpat5)
4. Cytidine triphosphate + PA(22:6(4Z,7Z,10Z,13Z,16Z,19Z)/22:5(7Z,10Z,13Z,16Z,19Z)) => Pyrophosphate + CDP-DG(22:6(4Z,7Z,10Z,13Z,16Z,19Z)/22:5(7Z,10Z,13Z,16Z,19Z)); enzyme: Phosphatidate cytidylyltransferase 2 (Cds2)
5. CDP-DG(22:6(4Z,7Z,10Z,13Z,16Z,19Z)/22:5(7Z,10Z,13Z,16Z,19Z)) + Glycerol 3-phosphate => PGP(22:6(4Z,7Z,10Z,13Z,16Z,19Z)/22:5(7Z,10Z,13Z,16Z,19Z)) + Cytidine monophosphate; enzyme: CDP-diacylglycerol--glycerol-3-phosphate 3-phosphatidyltransferase, mitochondrial (Pgs1)

## Proteins
Glycerol-3-phosphate dehydrogenase [NAD(+)], cytoplasmic (Gpd1, P13707); Glycerol-3-phosphate dehydrogenase [NAD(+)], cytoplasmic (Gpd1, Q5DTS5); 1-Acyl-sn-glycerol-3-phosphate acyltransferase epsilon (Agpat5, Q9D1E8); 1-acyl-sn-glycerol-3-phosphate acyltransferase epsilon (Agpat5, Q8CGN6); Phosphatidate cytidylyltransferase 2 (Cds2, Q99L43); Phosphatidate cytidylyltransferase 2 (Cds2, Q6NSU1); CDP-diacylglycerol--glycerol-3-phosphate 3-phosphatidyltransferase, mitochondrial (Pgs1, Q8BHF7); CDP-diacylglycerol--glycerol-3-phosphate 3-phosphatidyltransferase, mitochondrial (Pgs1, Q8R4R7); Phosphatidylglycerophosphatase and protein-tyrosine phosphatase 1 (Ptpmt1, Q66GT5); Phosphatidylglycerophosphatase and protein-tyrosine phosphatase 1 (Ptpmt1, Q9D622); Glycerol-3-phosphate acyltransferase; Cardiolipin synthase

## Genes in the diagram
Gpam, Crls1

## Metabolites
CDP-DG(22:6(4Z,7Z,10Z,13Z,16Z,19Z)/22:5(7Z,10Z,13Z,16Z,19Z)); Clupanodonoyl-CoA; Coenzyme A; Cytidine monophosphate; Cytidine triphosphate; Dihydroxyacetone phosphate; Docosahexaenoyl-CoA; Glycerol 3-phosphate; Hydrogen Ion; LysoPA(22:6(4Z,7Z,10Z,13Z,16Z,19Z)/0:0); NAD; NADH; PA(22:6(4Z,7Z,10Z,13Z,16Z,19Z)/22:5(7Z,10Z,13Z,16Z,19Z)); PG(16:0/16:0); PGP(22:6(4Z,7Z,10Z,13Z,16Z,19Z)/22:5(7Z,10Z,13Z,16Z,19Z)); Phosphate; Pyrophosphate; Water

## Summary
Cardiolipin (CL) is an important component of the inner mitochondrial membrane where it constitutes about 20% of the total lipid composition. It is essential for the optimal function of numerous enzymes that are involved in mitochondrial energy metabolism (Wikipedia). Cardiolipin biosynthesis occurs mainly in the mitochondria, but there also exists an alternative synthesis route for CDP-diacylglycerol that takes place in the endoplasmic reticulum. This second route may supplement this pathway. All membrane-localized enzymes are coloured dark green in the image. First, dihydroxyacetone phosphate (or glycerone phosphate) from glycolysis is used by the cytosolic enzyme glycerol-3-phosphate dehydrogenase [NAD(+)] to synthesize sn-glycerol 3-phosphate. Second, the mitochondrial outer membrane enzyme glycerol-3-phosphate acyltransferase esterifies an acyl-group to the sn-1 position of sn-glycerol 3-phosphate to form 1-acyl-sn-glycerol 3-phosphate (lysophosphatidic acid or LPA). Third, the enzyme 1-acyl-sn-glycerol-3-phosphate acyltransferase converts LPA into phosphatidic acid (PA or 1,2-diacyl-sn-glycerol 3-phosphate) by esterifying an acyl-group to the sn-2 position of the glycerol backbone. PA is then transferred to the inner mitochondrial membrane to continue cardiolipin synthesis. Fourth, magnesium-dependent phosphatidate cytidylyltransferase catalyzes the conversion of PA into CDP-diacylglycerol. Fifth, CDP-diacylglycerol--glycerol-3-phosphate 3-phosphatidyltransferase synthesizes phosphatidylglycerophosphate (PGP). Sixth, phosphatidylglycerophosphatase and protein-tyrosine phosphatase dephosphorylates PGP to form phosphatidylglycerol (PG). Last, cardiolipin synthase catalyzes the synthesis of cardiolipin by transferring a phosphatidyl group from a second CDP-diacylglycerol to PG. It requires a divalent metal cation cofactor.

## References
PMID 3027100, PMID 3755721, PMID 3015943, PMID 1721057, PMID 16682971, PMID 16141072